PS_DRAM_gapfilled_D-Glucose (NJPBioInfoProjects/bf768_final_project_psimiae_database): Ascorbate and aldarate metabolism
Organism: an organism or community that the file does not name
3 reactions and 2 genes.
The model file names no subsystems; reactions are grouped by the subsystem or pathway that their identifiers have in BiGG, VMH, KEGG or MetaCyc, so a group may be only a fragment of its pathway.

1. D-glucarate hydro-lyase (rxn07845_c0), EC 4.2.1.40
   D-Glucarate -> H2O + 2-Dehydro-3-deoxy-D-glucarate  (cytosol)
   Genes: GCF_000698265.1_ASM69826v1_genomic.fna_assembly_NZ_CP007637.1_3731_CDS

2. D-Glucarate hydro-lyase (rxn01989_c0), EC 4.2.1.40
   D-Glucarate -> H2O + 5-Dehydro-4-deoxy-D-glucarate  (cytosol)
   Genes: GCF_000698265.1_ASM69826v1_genomic.fna_assembly_NZ_CP007637.1_3731_CDS

3. 5-Dehydro-4-deoxy-D-glucarate hydro-lyase (decarboxylating) (rxn01634_c0), EC 4.2.1.41
   H+ + 5-Dehydro-4-deoxy-D-glucarate -> H2O + CO2 + 2,5-Dioxopentanoate  (cytosol)
   Genes: GCF_000698265.1_ASM69826v1_genomic.fna_assembly_NZ_CP007637.1_821_CDS

Genes: GCF_000698265.1_ASM69826v1_genomic.fna_assembly_NZ_CP007637.1_821_CDS, GCF_000698265.1_ASM69826v1_genomic.fna_assembly_NZ_CP007637.1_3731_CDS